One subsystem of iJNP4SB_ME_simplified (SBGlab/PET2PHA), a genome-scale metabolic model of Pseudomonas putida KT2440: 55 reactions and 77 genes.
The model file names no subsystems; reactions are grouped by the subsystem or pathway that their identifiers have in BiGG, VMH, KEGG or MetaCyc, so a group may be only a fragment of its pathway.

- D Ribulose 5 phosphate <-> D Arabinose 5 phosphate in the cytosol. arabinose 5 phosphate isomerase (EC 5.3.1.13), encoded by PP_0957 or PP_1806.
- H2O + Adenosine -> Adenine + D_Ribose in the cytosol. adenosine hydrolase (EC 3.2.2.1, 3.2.2.7, 3.2.2.8), encoded by PP_2460.
- ATP + D_Ribose -> ADP + H + alpha D Ribose 5 phosphate in the cytosol. ribokinase (EC 2.7.1.15), encoded by PP_2458.
- alpha D Ribose 1 phosphate <-> alpha D Ribose 5 phosphate in the cytosol. phosphopentomutase (EC 5.4.2, 5.4.2.2, 5.4.2.7), encoded by PP_1777 or PP_5288.
- H + Nicotinamide adenine dinucleotide reduced + D_Glyceraldehyde <-> NAD+ + Glycerol in the cytosol. alcohol dehydrogenase glycerol (EC 1.1.1.21, 1.1.1.72), encoded by PP_0545 or PP_2694 or PP_1616.
- ATP + Glycerol -> ADP + H + Glycerol 3 phosphate in the cytosol. glycerol kinase (EC 2.7.1.30), encoded by PP_1075.
- NADP+ + Glycerol 3 phosphate <-> H + Nicotinamide adenine dinucleotide phosphate reduced + Dihydroxyacetone_phosphate in the cytosol. glycerol 3 phosphate dehydrogenase NADP (EC 1.1.1.94), encoded by PP_4169.
- H2O + NADP+ + Propanal -> 2 H + Nicotinamide adenine dinucleotide phosphate reduced + Propionate n C30 in the cytosol. aldehyde dehydrogenase propanal NADP, no gene assigned.
- H2O + NAD+ + Butanal -> 2 H + Nicotinamide adenine dinucleotide reduced + Butyrate n C40 in the cytosol. aldehyde dehydrogenase butanal NAD, no gene assigned.
- 2 H2O + 2 H + Allantoate -> 2 Ammonium + CO2 + Ureidoglycolate in the cytosol. allantoate amidohydrolase (EC 3.5.3.9), encoded by PP_3530 or PP_0614 or PP_4034.
- D_Altronate -> H2O + 2 Dehydro 3 deoxy D gluconate in the cytosol. altronate hydrolase (EC 4.2.1.7), encoded by PP_2834.
- ATP + 2 Dehydro 3 deoxy D gluconate -> ADP + H + 2 Dehydro 3 deoxy D gluconate 6 phosphate in the cytosol. 2 dehydro 3 deoxygluconokinase (EC 2.7.1.178, 2.7.1.45), encoded by PP_3378.
- H2O + Cytidine -> D_Ribose + Cytosine in the cytosol. Cytidine hydrolase (EC 3.2.2.3, 3.2.2.8), encoded by PP_2460.
- ATP + D Fructose 1 phosphate -> ADP + H + D Fructose 1 6 bisphosphate in the cytosol. fructose 1 phosphate kinase (EC 2.7.1.56), encoded by PP_0794.
- H2O + Glycerol 2 phosphate -> Phosphate + Glycerol in the cytosol. glycerol 2 phosphate phosphatase (EC 3.1.3.19), encoded by PP_0838.
- D_Galactarate -> H2O + 5 Dehydro 4 deoxy D glucarate in the cytosol. galactarate dehydratase (EC 4.2.1.42), encoded by PP_3601.
- H2O + gamma glutamyl gamma aminobutyric acid -> 4_Aminobutanoate + L_Glutamate in the cytosol. gamma glutamyl gamma aminobutyric acid hydrolase (EC 3.5.1.94), encoded by PP_3598 or PP_5298 or PP_2179 or PP_1842.
- ATP + L_Glutamate + Putrescine -> ADP + H + Phosphate + gamma glutamyl putrescine in the cytosol. gamma glutamyl putrescine synthase (EC 6.3.1.11), encoded by PP_3148 or PP_4399 or PP_4547 or PP_5183 or PP_5184 or PP_5299 or PP_2178.
- H2O + O2 + gamma glutamyl putrescine -> Ammonium + Hydrogen_peroxide + gamma glutamyl gamma butyraldehyde in the cytosol. gamma glutamyl putrescine oxidase, encoded by PP_2448 or PP_3146 or PP_4548 or PP_4020 or PP_5273.
- D_Glucarate -> H2O + 5 Dehydro 4 deoxy D glucarate in the cytosol. glucarate dehydratase (EC 4.2.1.40), encoded by PP_4757.
- ATP + D_Gluconate -> ADP + H + 6 Phospho D gluconate in the cytosol. gluconokinase (EC 2.7.1.12), encoded by PP_3416.
- Hydroxypyruvate <-> 2 Hydroxy 3 oxopropanoate in the cytosol. hydroxypyruvate isomerase (EC 5.3.1.22), encoded by PP_4298.
- H + Nicotinamide adenine dinucleotide reduced + 2 Hydroxy 3 oxopropanoate <-> NAD+ + R Glycerate in the cytosol. tartronate semialdehyde reductase (EC 1.1.1, 1.1.1.60), encoded by PP_4299.
- H + Nicotinamide adenine dinucleotide phosphate reduced + Hydroxypyruvate -> NADP+ + R Glycerate in the cytosol. Hydroxypyruvate reductase NADPH (EC 1.1.1, 1.1.1.79, 1.1.1.81), encoded by PP_4300.
- H2O + NAD+ + L_Lactaldehyde -> 2 H + Nicotinamide adenine dinucleotide reduced + L_Lactate in the cytosol. lactaldehyde dehydrogenase (EC 1.2.1.22), encoded by PP_0545 or PP_2694.
- FAD + Isovaleryl_CoA -> FADH2 + 3 Methylbut 2 enoyl CoA in the cytosol. 3 Methylbutanoyl CoA acceptor 2 3 oxidoreductase (EC 1.3.8.4, 1.3.8.7, 1.3.99.10), encoded by PP_4064.
- H2O + Propanoyl_CoA + Oxaloacetate -> H + Coenzyme_A + 2_Methylcitrate in the cytosol. 2 methylcitrate synthase (EC 2.3.3.5), encoded by PP_2335.
- 2_Methylcitrate -> H2O + cis 2 Methylaconitate in the cytosol. 2 methylcitrate dehydratase (EC 4.2.1.79), encoded by PP_2338.
- H2O + cis 2 Methylaconitate <-> methylisocitrate in the cytosol. 2 methylisocitrate dehydratase (EC 4.2.1.99), encoded by PP_2336.
- methylisocitrate <-> Pyruvate + Succinate in the cytosol. methylisocitrate lyase (EC 4.1.3.30), encoded by PP_2334.
- Succinate + Propanoyl_CoA -> Succinyl_CoA + Propionate n C30 in the cytosol. Propanoyl CoA succinate CoA transferase (EC 2.8.3.1), encoded by PP_0154.
- Coenzyme_A + 3 oxo 5 6 dehydrosuberyl CoA -> Acetyl_CoA + 2 3 dehydroadipyl CoA in the cytosol. 3 oxo 5 6 dehydrosuberyl CoA thiolase (EC 2.3.1.223), encoded by PP_3283 and PP_3280.
- H2O + 2 3 dehydroadipyl CoA <-> 3S 3 Hydroxyadipyl CoA in the cytosol. 2 3 dehydroadipyl CoA hydratase (EC 4.2.1.17), encoded by PP_3284.
- NAD+ + 3S 3 Hydroxyadipyl CoA <-> H + Nicotinamide adenine dinucleotide reduced + 3 Oxoadipyl CoA in the cytosol. 3 hydroxyadipyl CoA dehydrogenase NAD (EC 1.1.1.157, 1.1.1.35), encoded by PP_3282.
- ATP + Coenzyme_A + Phenylacetic_acid -> AMP + Diphosphate + Phenylacetyl_CoA in the cytosol. phenylacetate CoA ligase (EC 6.2.1.30), encoded by PP_3279.
- H + Nicotinamide adenine dinucleotide phosphate reduced + O2 + Phenylacetyl_CoA -> H2O + NADP+ + Ring 1 2 epoxyphenylacetyl CoA in the cytosol. ring 1 2 phenylacetyl CoA epoxidase NADPH, encoded by PP_3274 and PP_3275 and PP_3276 and PP_3277 and PP_3278.
- Ring 1 2 epoxyphenylacetyl CoA <-> 2 oxepin 2 3H ylideneacetyl CoA in the cytosol. ring 1 2 epoxyphenylacetyl CoA isomerase oxepin CoA forming, encoded by PP_3283.
- 2 H2O + NADP+ + 2 oxepin 2 3H ylideneacetyl CoA -> 2 H + Nicotinamide adenine dinucleotide phosphate reduced + 3 oxo 5 6 dehydrosuberyl CoA in the cytosol. oxepin CoA hydrolase 3 oxo 5 6 dehydrosuberyl CoA semialdehyde dehydrogenase NADP, encoded by PP_3270.
- Maltotetraose -> maltosyltrehalose in the cytosol. maltooligosyltrehalose synthase maltotetraose, encoded by PP_4053.
- H2O + maltosyltrehalose -> Maltose + Trehalose in the cytosol. maltooligosyltrehalose trehalohydrolase maltosyltrehalose, encoded by PP_4051.
- Trehalose <-> Maltose in the cytosol. maltose trehalose isomerase (EC 5.4.99.16), encoded by PP_4059 or PP_2918.
- H2O + 2 Oxopent 4 enoate -> 4 Hydroxy 2 oxopentanoate in the cytosol. 2 oxopent 4 enoate hydratase (EC 4.2.1.80), encoded by pWW0_094. Closed in the default model.
- 4 Hydroxy 2 oxopentanoate -> Pyruvate + Acetaldehyde in the cytosol. 4 hydroxy 2 oxopentanoate aldolase (EC 4.1.2, 4.1.2.n4, 4.1.3.39), encoded by pWW0_092. Closed in the default model.
- H2O + NAD+ + Acetaldehyde -> 2 H + Nicotinamide adenine dinucleotide reduced + Acetate in the cytosol. aldehyde dehydrogenase acetaldehyde NAD (EC 1.2.1.3, 1.2.1.5), encoded by PP_2589 or PP_0545 or PP_2694. Closed in the default model.
- H2O + 2_Phosphoglycolate -> Phosphate + Glycolate in the cytosol. Phosphoglycolate phosphatase (EC 3.1.3.18), encoded by PP_0416 or PP_1764.
- D Glucose 1 phosphate <-> D Glucose 6 phosphate in the cytosol. phosphoglucomutase (EC 5.4.2.2, 5.4.2.5, 5.4.2.8), encoded by PP_1777 or PP_5288 or PP_3578.
- D Mannose 1 phosphate <-> D Mannose 6 phosphate in the cytosol. phosphomannomutase (EC 5.4.2.8), encoded by PP_1777 or PP_5288.
- D Mannose 6 phosphate <-> D Fructose 6 phosphate in the cytosol. mannose 6 phosphate isomerase (EC 5.3.1.8), encoded by PP_1277 or PP_1776.
- Phosphate + Propanoyl_CoA -> Coenzyme_A + Propanoyl_phosphate in the cytosol. Phosphate acetyltransferase (EC 2.3.1.222, 2.3.1.8), encoded by PP_0774.
- ATP + alpha D Ribose 1 phosphate -> ADP + H + D Ribose 1 5 bisphosphate in the cytosol. ribose 1 phosphokinase, no gene assigned.
- ATP + D Ribose 1 5 bisphosphate -> ADP + 5 Phospho alpha D ribose 1 diphosphate in the cytosol. ribose 1 5 bisphosphokinase (EC 2.7.4.23), encoded by PP_4469.
- O2 + 2_Oxoglutarate + Taurine -> H + CO2 + Succinate + Aminoacetaldehyde + Sulfite in the cytosol. Taurine dioxygenase (EC 1.14.11.17), encoded by PP_0230 or PP_0169.
- UDPglucose <-> UDPgalactose in the cytosol. UDPglucose 4 epimerase (EC 5.1.3.2), encoded by PP_3129 or PP_0551.
- H2O + Uridine -> D_Ribose + Uracil in the cytosol. Uridine hydrolase (EC 3.2.2.3), encoded by PP_2460.
- FAD + Pentanoyl_CoA <-> FADH2 + Pent 2 enoyl CoA in the cytosol. acyl CoA dehydrogenase pentanoyl CoA, encoded by PP_1893 or PP_2216.

Subsystem: Alternate Carbon Metabolism